A KEGG organism pathway
Organism: Chryseobacterium indoltheticum (Prokaryotes > Bacteria > Bacteroidota > Chryseobacterium) (part 2 of 2)
Genes are placed on KEGG's reference pathway by orthology. The organism may not use every step.

Further reactions
trans,trans-Farnesyl diphosphate <=> all-trans-Octaprenyl diphosphate. trans,trans-Farnesyl diphosphate + 5 Isopentenyl diphosphate <=> all-trans-Octaprenyl diphosphate + 5 Diphosphate (R09248, EC 2.5.1.90). Catalysed by octaprenyl-diphosphate synthase: EG358_15320.
Acyl-carrier protein + Malonyl-CoA <=> Malonyl-[acyl-carrier protein]. Malonyl-CoA + Acyl-carrier protein <=> CoA + Malonyl-[acyl-carrier protein] (R01626, EC 2.3.1.39). Catalysed by [acyl-carrier-protein] S-malonyltransferase: fabD (EG358_03205).
Acetyl-CoA <=> Malonyl-CoA. ATP + Acetyl-CoA + HCO3- <=> ADP + Orthophosphate + Malonyl-CoA (R00742, EC 6.4.1.2). Catalysed by acetyl-CoA carboxylase, biotin carboxylase subunit: accC (EG358_19160); acetyl-CoA carboxylase carboxyl transferase subunit alpha: EG358_19245; acetyl-CoA carboxylase carboxyl transferase subunit beta: accD (EG358_01780); acetyl-CoA carboxylase biotin carboxyl carrier protein: accB (EG358_19155).
Acetaldehyde <=> Acetate. Acetaldehyde + NAD+ + H2O <=> Acetate + NADH + H+ (R00710, EC 1.2.1.3). Catalysed by aldehyde dehydrogenase (NAD+): EG358_13250.
Propanoyl-CoA + Acetyl-CoA <=> 2-Methylacetoacetyl-CoA. Propanoyl-CoA + Acetyl-CoA <=> CoA + 2-Methylacetoacetyl-CoA (R00927, EC 2.3.1.16). Catalysed by acetyl-CoA acyltransferase: EG358_11755.
cis-beta-D-Glucosyl-2-hydroxycinnamate <=> cis-2-Hydroxycinnamate. cis-beta-D-Glucosyl-2-hydroxycinnamate + H2O <=> cis-2-Hydroxycinnamate + D-Glucose (R04998, EC 3.2.1.21). Catalysed by beta-glucosidase: EG358_09590, bglX (EG358_11520), bglX (EG358_14455), EG358_15220.
Acetaldehyde <=> Acetate. Acetaldehyde + NADP+ + H2O <=> Acetate + NADPH + H+ (R00711, EC 1.2.1.-). Catalysed by aldehyde dehydrogenase: EG358_06065.
Malonyl-CoA <=> Dodecanoyl-[acyl-carrier protein]. Malonyl-CoA + Acetyl-CoA <=> Dodecanoyl-[acyl-carrier protein] (R11671). Catalysed by 3-oxoacyl-[acyl-carrier protein] reductase: fabG (EG358_00170), fabG (EG358_01530); enoyl-[acyl-carrier protein] reductase I: EG358_11535; [acyl-carrier-protein] S-malonyltransferase: fabD.
L-Aspartate <=> Oxaloacetate. L-Aspartate + 2-Oxoglutarate <=> Oxaloacetate + L-Glutamate (R00355, EC 2.6.1.1). Catalysed by aspartate aminotransferase: EG358_11450, EG358_12645, EG358_17680.
Oxaloacetate <=> Phosphoenolpyruvate. ATP + Oxaloacetate <=> ADP + Phosphoenolpyruvate + CO2 (R00341, EC 4.1.1.49). Catalysed by phosphoenolpyruvate carboxykinase (ATP): pckA (EG358_03215).
Pyruvate <=> Phosphoenolpyruvate. ATP + Pyruvate + H2O <=> AMP + Phosphoenolpyruvate + Orthophosphate (R00199, EC 2.7.9.2). Catalysed by pyruvate, water dikinase: EG358_14085.
Pyruvate <=> Phosphoenolpyruvate. ATP + Pyruvate <=> ADP + Phosphoenolpyruvate (R00200, EC 2.7.1.40). Catalysed by pyruvate kinase: pyk (EG358_18725).
Pyruvate <=> Acetyl-CoA. Pyruvate + CoA + NAD+ <=> Acetyl-CoA + CO2 + NADH + H+ (R00209, EC 1.2.1.104). Catalysed by pyruvate dehydrogenase E1 component subunit alpha: pdhA (EG358_12315); pyruvate dehydrogenase E1 component subunit beta: EG358_17430; dihydrolipoyl dehydrogenase: lpdA; pyruvate dehydrogenase E2 component (dihydrolipoyllysine-residue acetyltransferase): EG358_12320.
Sinapyl alcohol <=> Syringyl lignin (R03919, EC 1.11.1.21). Catalysed by catalase-peroxidase: katG (EG358_17620).
L-Tyrosine <=> 3-(4-Hydroxyphenyl)pyruvate. L-Tyrosine + 2-Oxoglutarate <=> 3-(4-Hydroxyphenyl)pyruvate + L-Glutamate (R00734, EC 2.6.1.1, 2.6.1.9). Catalysed by aspartate aminotransferase: EG358_11450, EG358_12645, EG358_17680; histidinol-phosphate aminotransferase: hisC.
Coniferyl alcohol <=> Guaiacyl lignin (R02596, EC 1.11.1.21). Catalysed by catalase-peroxidase: katG.
4-Coumaryl alcohol <=> p-Hydroxyphenyl lignin (R04007, EC 1.11.1.21). Catalysed by catalase-peroxidase: katG.
Dimethylallyl diphosphate <=> tRNA containing 6-isopentenyladenosine. Dimethylallyl diphosphate + tRNA adenine <=> Diphosphate + tRNA containing 6-isopentenyladenosine (R01122, EC 2.5.1.75). Catalysed by tRNA dimethylallyltransferase: miaA (EG358_17865).
Menaquinone <=> Menaquinol. Menaquinone + H+ + NADH <=> Menaquinol + NAD+ (R02964, EC 1.6.5.2). Catalysed by NAD(P)H dehydrogenase (quinone): EG358_08685; NAD(P)H dehydrogenase (quinone): EG358_10280.
Phylloquinol <=> Phylloquinone. Phylloquinone + NADH + H+ <=> Phylloquinol + NAD+ (R03816, EC 1.6.5.2). Catalysed by NAD(P)H dehydrogenase (quinone): EG358_08685; NAD(P)H dehydrogenase (quinone): EG358_10280.
2-Oxoglutarate <=> Succinyl-CoA. 2-Oxoglutarate + CoA + NAD+ <=> Succinyl-CoA + CO2 + NADH + H+ (R08549, EC 1.2.1.105). Catalysed by 2-oxoglutarate dehydrogenase E1 component: EG358_13285; dihydrolipoyl dehydrogenase: lpdA; 2-oxoglutarate dehydrogenase E2 component (dihydrolipoamide succinyltransferase): EG358_13195, odhB (EG358_13280).
N-Acetyl-L-glutamate <=> N-Acetyl-L-glutamate 5-phosphate. ATP + N-Acetyl-L-glutamate <=> ADP + N-Acetyl-L-glutamate 5-phosphate (R02649, EC 2.7.2.8). Catalysed by acetylglutamate kinase: argB (EG358_10795).
Uroporphyrinogen I <=> Coproporphyrinogen I. Uroporphyrinogen I <=> Coproporphyrinogen I + 4 CO2 (R04972, EC 4.1.1.37). Catalysed by uroporphyrinogen decarboxylase: hemE.
Protoporphyrin <=> Magnesium protoporphyrin. ATP + Protoporphyrin + Magnesium cation + H2O <=> ADP + Orthophosphate + Magnesium protoporphyrin + 2 H+ (R03877, EC 6.6.1.1). Catalysed by magnesium chelatase subunit I: EG358_14075.
Heme <=> Biliverdin-IX-delta. Heme + 3 Reduced acceptor + 3 Oxygen <=> Biliverdin-IX-delta + CO + Fe2+ + 3 Acceptor + 3 H2O (R11816, EC 1.14.99.58). Catalysed by heme oxygenase (biliverdin-IX-beta and delta-forming): EG358_06535.
3-Phospho-D-glycerate <=> 3-Phospho-D-glyceroyl phosphate. ATP + 3-Phospho-D-glycerate <=> ADP + 3-Phospho-D-glyceroyl phosphate (R01512, EC 2.7.2.3). Catalysed by phosphoglycerate kinase: pgk (EG358_01465).
3-Phospho-D-glycerate <=> 3-Phosphonooxypyruvate. 3-Phospho-D-glycerate + NAD+ <=> 3-Phosphonooxypyruvate + NADH + H+ (R01513, EC 1.1.1.95). Catalysed by D-3-phosphoglycerate dehydrogenase / 2-oxoglutarate reductase: EG358_00315, EG358_11400, EG358_14180.
L-Serine <=> Pyruvate. L-Serine <=> Pyruvate + Ammonia (R00220, EC 4.3.1.17). Catalysed by L-serine dehydratase: EG358_07560.
O-Phospho-L-serine <=> 3-Phosphonooxypyruvate. O-Phospho-L-serine + 2-Oxoglutarate <=> 3-Phosphonooxypyruvate + L-Glutamate (R04173, EC 2.6.1.52). Catalysed by phosphoserine aminotransferase: serC (EG358_11405).
L-Serine <=> L-Cysteine. L-Serine + Hydrogen sulfide <=> L-Cysteine + H2O (R00891, EC 4.2.1.22). Catalysed by cystathionine beta-synthase: EG358_06105, EG358_12175.
L-Serine <=> L-Cystathionine. L-Serine + L-Homocysteine <=> L-Cystathionine + H2O (R01290, EC 4.2.1.22). Catalysed by cystathionine beta-synthase: EG358_06105, EG358_12175.
L-Cystathionine <=> L-Cysteine. L-Cystathionine + H2O <=> L-Cysteine + Ammonia + 2-Oxobutanoate (R01001, EC 4.4.1.1). Catalysed by cystathionine gamma-lyase: EG358_15525.
L-Homocysteine <=> L-Methionine. 5-Methyltetrahydrofolate + L-Homocysteine <=> Tetrahydrofolate + L-Methionine (R00946, EC 2.1.1.13). Catalysed by 5-methyltetrahydrofolate--homocysteine methyltransferase: EG358_03805, metH (EG358_03815).
2-Oxo-5-methylthiopentanoic acid <=> Homomethionine. 2-Oxo-5-methylthiopentanoic acid + L-Amino acid <=> Homomethionine + 2-Oxo acid (R08622, EC 2.6.1.-). Catalysed by branched-chain amino acid aminotransferase: EG358_12750.
2-Phospho-D-glycerate <=> Phosphoenolpyruvate. 2-Phospho-D-glycerate <=> Phosphoenolpyruvate + H2O (R00658, EC 4.2.1.11). Catalysed by enolase 1/2/3: EG358_03620.
2-Phospho-D-glycerate <=> 3-Phospho-D-glycerate (R01518, EC 5.4.2.12). Catalysed by 2,3-bisphosphoglycerate-independent phosphoglycerate mutase: EG358_11560.
Ammonia <=> L-Glutamine. L-Glutamine + H2O <=> L-Glutamate + Ammonia (R00256, EC 6.3.5.5). Catalysed by carbamoyl-phosphate synthase large subunit: EG358_10825; carbamoyl-phosphate synthase small subunit: EG358_10820.
L-Proline <=> (S)-1-Pyrroline-5-carboxylate. L-Proline + NAD+ <=> (S)-1-Pyrroline-5-carboxylate + NADH + H+ (R01248, EC 1.5.1.2). Catalysed by pyrroline-5-carboxylate reductase: EG358_17705.
L-Proline <=> (S)-1-Pyrroline-5-carboxylate. L-Proline + NADP+ <=> (S)-1-Pyrroline-5-carboxylate + NADPH + H+ (R01251, EC 1.5.1.2). Catalysed by pyrroline-5-carboxylate reductase: EG358_17705.
L-Proline <=> (S)-1-Pyrroline-5-carboxylate. L-Proline + Quinone <=> (S)-1-Pyrroline-5-carboxylate + Hydroquinone (R01253, EC 1.5.5.2). Catalysed by proline dehydrogenase: EG358_12990.
Links D-Glyceraldehyde and D-Glycerate. D-Glyceraldehyde + NAD+ + H2O <=> D-Glycerate + NADH + H+ (R01752, EC 1.2.1.3). Catalysed by aldehyde dehydrogenase (NAD+): EG358_13250.
CDP-diacylglycerol <=> Phosphatidylserine. CDP-diacylglycerol + L-Serine <=> CMP + Phosphatidylserine (R01800, EC 2.7.8.8). Catalysed by CDP-diacylglycerol---serine O-phosphatidyltransferase: EG358_17445.
Phosphatidylserine <=> Phosphatidylethanolamine. Phosphatidylserine <=> Phosphatidylethanolamine + CO2 (R02055, EC 4.1.1.65). Catalysed by phosphatidylserine decarboxylase: EG358_02780.
Phosphatidate <=> CDP-diacylglycerol. CTP + Phosphatidate <=> Diphosphate + CDP-diacylglycerol (R01799, EC 2.7.7.41). Catalysed by phosphatidate cytidylyltransferase: EG358_02775.
Phosphatidate <=> 1-Acyl-sn-glycerol 3-phosphate. Phosphatidate + CoA <=> 1-Acyl-sn-glycerol 3-phosphate + Acyl-CoA (R02241, EC 2.3.1.51). Catalysed by 1-acyl-sn-glycerol-3-phosphate acyltransferase: EG358_18255.
ADP <=> ATP. ATP + NDP <=> ADP + Nucleoside triphosphate (R00331, EC 2.7.4.6). Catalysed by nucleoside-diphosphate kinase: EG358_12780.
L-Ornithine <=> L-Glutamate 5-semialdehyde. L-Ornithine + 2-Oxoglutarate <=> L-Glutamate 5-semialdehyde + L-Glutamate (R00667, EC 2.6.1.13). Catalysed by ornithine--oxo-acid transaminase: rocD (EG358_19170).
N-Acetyl-L-glutamate 5-semialdehyde <=> N-Acetyl-L-glutamate 5-phosphate. N-Acetyl-L-glutamate 5-semialdehyde + Orthophosphate + NADP+ <=> N-Acetyl-L-glutamate 5-phosphate + NADPH + H+ (R03443, EC 1.2.1.38). Catalysed by N-acetyl-gamma-glutamyl-phosphate reductase: EG358_10780.
sn-Glycerol 3-phosphate <=> Glycerone phosphate. sn-Glycerol 3-phosphate + NAD+ <=> Glycerone phosphate + NADH + H+ (R00842, EC 1.1.1.94). Catalysed by glycerol-3-phosphate dehydrogenase (NAD(P)+): EG358_05455.
sn-Glycerol 3-phosphate <=> Glycerone phosphate. sn-Glycerol 3-phosphate + NADP+ <=> Glycerone phosphate + NADPH + H+ (R00844, EC 1.1.1.94). Catalysed by glycerol-3-phosphate dehydrogenase (NAD(P)+): EG358_05455.
D-Ribulose 5-phosphate <=> D-Xylulose 5-phosphate (R01529, EC 5.1.3.1). Catalysed by ribulose-phosphate 3-epimerase: EG358_12775.
2-Polyprenyl-6-methoxy-1,4-benzoquinone <=> 2-Polyprenyl-3-methyl-6-methoxy-1,4-benzoquinone. 2-Polyprenyl-6-methoxy-1,4-benzoquinone + S-Adenosyl-L-methionine <=> 2-Polyprenyl-3-methyl-6-methoxy-1,4-benzoquinone + S-Adenosyl-L-homocysteine (R08774). Catalysed by demethylmenaquinone methyltransferase / 2-methoxy-6-polyprenyl-1,4-benzoquinol methylase: ubiE.
D-Fructose 6-phosphate <=> D-Fructose 1,6-bisphosphate. ATP + D-Fructose 6-phosphate <=> ADP + D-Fructose 1,6-bisphosphate (R00756, EC 2.7.1.11). Catalysed by 6-phosphofructokinase 1: pfkA (EG358_05180).
D-Fructose 1,6-bisphosphate <=> Glycerone phosphate + D-Glyceraldehyde 3-phosphate (R01068, EC 4.1.2.13). Catalysed by fructose-bisphosphate aldolase, class II: EG358_01785.
D-Glyceraldehyde 3-phosphate <=> Glycerone phosphate (R01015, EC 5.3.1.1). Catalysed by triosephosphate isomerase (TIM): EG358_09450.
D-Glyceraldehyde 3-phosphate <=> 3-Phospho-D-glyceroyl phosphate. D-Glyceraldehyde 3-phosphate + Orthophosphate + NAD+ <=> 3-Phospho-D-glyceroyl phosphate + NADH + H+ (R01061, EC 1.2.1.12). Catalysed by glyceraldehyde 3-phosphate dehydrogenase (phosphorylating): gap (EG358_05175).
D-Glyceraldehyde 3-phosphate + D-Fructose 6-phosphate <=> D-Erythrose 4-phosphate + D-Xylulose 5-phosphate. D-Fructose 6-phosphate + D-Glyceraldehyde 3-phosphate <=> D-Erythrose 4-phosphate + D-Xylulose 5-phosphate (R01067, EC 2.2.1.1). Catalysed by transketolase: EG358_05755, EG358_05760.
D-Glyceraldehyde 3-phosphate + Sedoheptulose 7-phosphate <=> D-Xylulose 5-phosphate + D-Ribose 5-phosphate. Sedoheptulose 7-phosphate + D-Glyceraldehyde 3-phosphate <=> D-Ribose 5-phosphate + D-Xylulose 5-phosphate (R01641, EC 2.2.1.1). Catalysed by transketolase: EG358_05755, EG358_05760.
D-Ribose 5-phosphate <=> 5-Phospho-alpha-D-ribose 1-diphosphate. ATP + D-Ribose 5-phosphate <=> AMP + 5-Phospho-alpha-D-ribose 1-diphosphate (R01049, EC 2.7.6.1). Catalysed by ribose-phosphate pyrophosphokinase: EG358_02205.
D-Ribose 5-phosphate <=> D-Ribulose 5-phosphate (R01056, EC 5.3.1.6). Catalysed by ribose 5-phosphate isomerase B: rpiB (EG358_01460).
D-Glyceraldehyde 3-phosphate + Sedoheptulose 7-phosphate <=> D-Erythrose 4-phosphate + D-Fructose 6-phosphate. Sedoheptulose 7-phosphate + D-Glyceraldehyde 3-phosphate <=> D-Erythrose 4-phosphate + D-Fructose 6-phosphate (R08575, EC 2.2.1.2). Catalysed by transaldolase: fsa (EG358_11610).
D-Fructose 6-phosphate <=> D-Fructose 1,6-bisphosphate. D-Fructose 1,6-bisphosphate + H2O <=> D-Fructose 6-phosphate + Orthophosphate (R00762, EC 3.1.3.11). Catalysed by fructose-1,6-bisphosphatase I: EG358_06165.
2-Oxoadipate <=> Glutaryl-CoA. 2-Oxoadipate + CoA + NAD+ <=> Glutaryl-CoA + CO2 + NADH + H+ (R01933, EC 1.2.1.-). Catalysed by dihydrolipoyl dehydrogenase: lpdA; 2-oxoglutarate dehydrogenase E2 component (dihydrolipoamide succinyltransferase): EG358_13195, odhB.
Glutaryl-CoA <=> Crotonoyl-CoA. Glutaryl-CoA + Electron-transferring flavoprotein <=> Crotonoyl-CoA + Reduced electron-transferring flavoprotein + CO2 (R02488, EC 1.3.8.6). Catalysed by glutaryl-CoA dehydrogenase: EG358_00555, EG358_11485.
Indole <=> L-Tryptophan. L-Serine + Indole <=> L-Tryptophan + H2O (R00674, EC 4.2.1.20). Catalysed by tryptophan synthase alpha chain: EG358_14390; tryptophan synthase beta chain: trpB.
L-Arginine <=> Agmatine. L-Arginine <=> Agmatine + CO2 (R00566, EC 4.1.1.19). Catalysed by arginine decarboxylase: EG358_15970.
Agmatine <=> Putrescine. Agmatine + H2O <=> Putrescine + Urea (R01157, EC 3.5.3.11). Catalysed by agmatinase: speB (EG358_15960).
Prephenate <=> 3-(4-Hydroxyphenyl)pyruvate. Prephenate + NAD+ <=> 3-(4-Hydroxyphenyl)pyruvate + CO2 + NADH + H+ (R01728, EC 1.3.1.12). Catalysed by prephenate dehydrogenase: EG358_07580.
Isocitrate <=> Oxalosuccinate. Isocitrate + NADP+ <=> Oxalosuccinate + NADPH + H+ (R01899, EC 1.1.1.42). Catalysed by isocitrate dehydrogenase: EG358_09795.
Oxalosuccinate <=> 2-Oxoglutarate. Oxalosuccinate <=> 2-Oxoglutarate + CO2 (R00268, EC 1.1.1.42). Catalysed by isocitrate dehydrogenase: EG358_09795.
(S)-Malate <=> Oxaloacetate. (S)-Malate + Quinone <=> Oxaloacetate + Hydroquinone (R00361, EC 1.1.5.4). Catalysed by malate dehydrogenase (quinone): mqo (EG358_05460).
(S)-Malate <=> Fumarate. (S)-Malate <=> Fumarate + H2O (R01082, EC 4.2.1.2). Catalysed by fumarate hydratase, class I: EG358_02350; fumarate hydratase, class II: fumC (EG358_02345).
D-Glucose 1-phosphate <=> alpha-D-Glucose 6-phosphate (R00959, EC 5.4.2.2). Catalysed by phosphoglucomutase: EG358_12655.
alpha-D-Glucose 6-phosphate <=> beta-D-Glucose 6-phosphate (R02739, EC 5.3.1.9). Catalysed by glucose-6-phosphate isomerase: EG358_00565.
D-Glucono-1,5-lactone 6-phosphate <=> 6-Phospho-D-gluconate. D-Glucono-1,5-lactone 6-phosphate + H2O <=> 6-Phospho-D-gluconate (R02035, EC 3.1.1.31). Catalysed by 6-phosphogluconolactonase: EG358_09350.
alpha-D-Glucose 6-phosphate <=> beta-D-Fructose 6-phosphate (R02740, EC 5.3.1.9). Catalysed by glucose-6-phosphate isomerase: EG358_00565.
alpha-D-Glucose 6-phosphate <=> D-Fructose 6-phosphate (R13199, EC 5.3.1.9). Catalysed by glucose-6-phosphate isomerase: EG358_00565.
D-Glucose 1-phosphate <=> D-Glucose 6-phosphate (R08639, EC 5.4.2.2). Catalysed by phosphoglucomutase: EG358_12655.
D-Glucose 6-phosphate <=> D-Glucose. ATP + D-Glucose <=> ADP + D-Glucose 6-phosphate (R00299, EC 2.7.1.2). Catalysed by glucokinase: EG358_07535; glucokinase: EG358_00970.
D-Glucono-1,5-lactone <=> D-Gluconic acid. D-Glucono-1,5-lactone + H2O <=> D-Gluconic acid (R01519, EC 3.1.1.17). Catalysed by gluconolactonase: EG358_09645.
D-Glucose 6-phosphate <=> D-Fructose 6-phosphate (R00771, EC 5.3.1.9). Catalysed by glucose-6-phosphate isomerase: EG358_00565.
Starch <=> D-Glucose 1-phosphate. Starch + Orthophosphate <=> Amylose + D-Glucose 1-phosphate (R02111, EC 2.4.1.1). Catalysed by glycogen phosphorylase: glgP (EG358_05565); 4-alpha-glucanotransferase: EG358_03850.
Starch <=> Maltose + Dextrin. Starch <=> Dextrin + Maltose (R02112, EC 3.2.1.1). Catalysed by alpha-amylase: EG358_04820, EG358_06005.
Maltodextrin <=> Maltose. Maltodextrin + H2O <=> Maltose (R11262, EC 3.2.1.1). Catalysed by alpha-amylase: EG358_04820, EG358_06005.
L-Homoserine <=> O-Succinyl-L-homoserine. Succinyl-CoA + L-Homoserine <=> CoA + O-Succinyl-L-homoserine (R01777, EC 2.3.1.46). Catalysed by homoserine O-acetyltransferase/O-succinyltransferase: EG358_03790.
Succinate <=> Succinyl-CoA. ATP + Succinate + CoA <=> ADP + Orthophosphate + Succinyl-CoA (R00405, EC 6.2.1.5). Catalysed by succinyl-CoA synthetase alpha subunit: sucD (EG358_16020); succinyl-CoA synthetase beta subunit: EG358_18060.
Succinate <=> Fumarate. Quinone + Succinate <=> Hydroquinone + Fumarate (R02164, EC 1.3.5.1). Catalysed by succinate dehydrogenase flavoprotein subunit: EG358_18845; succinate dehydrogenase iron-sulfur subunit: EG358_18840; succinate dehydrogenase cytochrome b subunit: EG358_18850.
L-Threonine <=> Glycine. L-Threonine <=> Glycine + Acetaldehyde (R00751, EC 4.1.2.48). Catalysed by threonine aldolase: EG358_12615.
Penicillin <=> Penicilloic acid. Penicillin + H2O <=> Penicilloic acid (R06363, EC 3.5.2.6). Catalysed by beta-lactamase class A: bla-A (EG358_09400).
Fe-coproporphyrin III <=> Coproporphyrin III. Fe-coproporphyrin III + 2 H+ <=> Coproporphyrin III + Fe2+ (R11329, EC 4.99.1.9). Catalysed by protoporphyrin/coproporphyrin ferrochelatase: EG358_17815.
Aminofructose 6-phosphate <=> Iminoerythrose 4-phosphate. Aminofructose 6-phosphate + D-Ribose 5-phosphate <=> Iminoerythrose 4-phosphate + Sedoheptulose 7-phosphate (R06590, EC 2.2.1.1). Catalysed by transketolase: EG358_05755, EG358_05760.
AMP <=> ADP. ATP + AMP <=> 2 ADP (R00127, EC 2.7.4.3). Catalysed by adenylate kinase: EG358_07865.
IMP <=> 1-(5'-Phosphoribosyl)-5-formamido-4-imidazolecarboxamide. IMP + H2O <=> 1-(5'-Phosphoribosyl)-5-formamido-4-imidazolecarboxamide (R01127, EC 3.5.4.10). Catalysed by phosphoribosylaminoimidazolecarboxamide formyltransferase / IMP cyclohydrolase: purH (EG358_10465).
IMP <=> Xanthosine 5'-phosphate. IMP + NAD+ + H2O <=> Xanthosine 5'-phosphate + NADH + H+ (R01130, EC 1.1.1.205). Catalysed by IMP dehydrogenase: guaB (EG358_19395).
Xanthosine 5'-phosphate <=> Xanthine. Xanthosine 5'-phosphate + Diphosphate <=> Xanthine + 5-Phospho-alpha-D-ribose 1-diphosphate (R02142, EC 2.4.2.8). Catalysed by hypoxanthine phosphoribosyltransferase: EG358_07870.
Xanthosine 5'-phosphate <=> Xanthosine. Xanthosine 5'-phosphate + H2O <=> Xanthosine + Orthophosphate (R02719, EC 3.1.3.5). Catalysed by 5'-nucleotidase: EG358_05495; 5'/3'-nucleotidase: surE (EG358_01565).
Xanthosine <=> Xanthine. Xanthosine + Orthophosphate <=> Xanthine + alpha-D-Ribose 1-phosphate (R02297, EC 2.4.2.1). Catalysed by purine-nucleoside phosphorylase: deoD (EG358_04810).
L-Asparagine <=> L-Aspartate. L-Asparagine + H2O <=> L-Aspartate + Ammonia (R00485, EC 3.5.1.1). Catalysed by L-asparaginase: EG358_05710; L-asparaginase / beta-aspartyl-peptidase: EG358_13365.
Sulfate <=> Adenylyl sulfate. ATP + Sulfate <=> Diphosphate + Adenylyl sulfate (R00529, EC 2.7.7.4). Catalysed by sulfate adenylyltransferase subunit 1: EG358_09275; sulfate adenylyltransferase subunit 2: cysD (EG358_09270).
L-Asparagine <=> L-Aspartate. ATP + L-Aspartate + L-Glutamine + H2O <=> AMP + Diphosphate + L-Asparagine + L-Glutamate (R00578, EC 6.3.5.4). Catalysed by asparagine synthase (glutamine-hydrolysing): asnB (EG358_00490), asnB (EG358_03055), EG358_17320.
N-Acetylornithine <=> L-Ornithine. N-Acetylornithine + H2O <=> Acetate + L-Ornithine (R00669, EC 3.5.1.16). Catalysed by acetylornithine deacetylase: EG358_10800.
Ethanol <=> Acetaldehyde. Ethanol + NADP+ <=> Acetaldehyde + NADPH + H+ (R00746, EC 1.1.1.2). Catalysed by alcohol dehydrogenase (NADP+): EG358_18510.
5-Phosphoribosylamine <=> 5-Phospho-alpha-D-ribose 1-diphosphate. 5-Phosphoribosylamine + Diphosphate + L-Glutamate <=> L-Glutamine + 5-Phospho-alpha-D-ribose 1-diphosphate + H2O (R01072, EC 2.4.2.14). Catalysed by amidophosphoribosyltransferase: EG358_12100.
L-Leucine <=> 4-Methyl-2-oxopentanoate. L-Leucine + 2-Oxoglutarate <=> 4-Methyl-2-oxopentanoate + L-Glutamate (R01090, EC 2.6.1.42). Catalysed by branched-chain amino acid aminotransferase: EG358_12750.
beta-D-Glucose <=> beta-D-Glucose 6-phosphate. ATP + beta-D-Glucose <=> ADP + beta-D-Glucose 6-phosphate (R01600, EC 2.7.1.2). Catalysed by glucokinase: EG358_07535; glucokinase: EG358_00970.
alpha-D-Glucose <=> alpha-D-Glucose 6-phosphate. ATP + alpha-D-Glucose <=> ADP + alpha-D-Glucose 6-phosphate (R01786, EC 2.7.1.2). Catalysed by glucokinase: EG358_07535; glucokinase: EG358_00970.
N-Acetylornithine <=> N-Acetyl-L-glutamate 5-semialdehyde. N-Acetylornithine + 2-Oxoglutarate <=> N-Acetyl-L-glutamate 5-semialdehyde + L-Glutamate (R02283, EC 2.6.1.11). Catalysed by acetylornithine/N-succinyldiaminopimelate aminotransferase: EG358_10785, EG358_17410.
Prunasin <=> Mandelonitrile. Prunasin + H2O <=> Mandelonitrile + D-Glucose (R02558, EC 3.2.1.21). Catalysed by beta-glucosidase: EG358_09590, bglX, EG358_15220.
Prunasin <=> Amygdalin. Prunasin + D-Glucose <=> Amygdalin + H2O (R02985, EC 3.2.1.21). Catalysed by beta-glucosidase: EG358_09590, bglX, EG358_15220.
(S)-3-Hydroxybutanoyl-CoA <=> Crotonoyl-CoA. (S)-3-Hydroxybutanoyl-CoA <=> Crotonoyl-CoA + H2O (R03026, EC 4.2.1.150). Catalysed by short-chain-enoyl-CoA hydratase: EG358_00280.
5-Phosphoribosylamine <=> 5'-Phosphoribosylglycinamide. ATP + 5-Phosphoribosylamine + Glycine <=> ADP + Orthophosphate + 5'-Phosphoribosylglycinamide (R04144, EC 6.3.4.13). Catalysed by phosphoribosylamine---glycine ligase: purD (EG358_10470).
5'-Phosphoribosylglycinamide <=> 5'-Phosphoribosyl-N-formylglycinamide. 10-Formyltetrahydrofolate + 5'-Phosphoribosylglycinamide <=> Tetrahydrofolate + 5'-Phosphoribosyl-N-formylglycinamide (R04325, EC 2.1.2.2). Catalysed by phosphoribosylglycinamide formyltransferase 1: purN (EG358_10460).
5'-Phosphoribosyl-N-formylglycinamide <=> 2-(Formamido)-N1-(5'-phosphoribosyl)acetamidine. ATP + 5'-Phosphoribosyl-N-formylglycinamide + L-Glutamine + H2O <=> ADP + Orthophosphate + 2-(Formamido)-N1-(5'-phosphoribosyl)acetamidine + L-Glutamate (R04463, EC 6.3.5.3). Catalysed by phosphoribosylformylglycinamidine synthase: EG358_09905.
2-(Formamido)-N1-(5'-phosphoribosyl)acetamidine <=> Aminoimidazole ribotide. ATP + 2-(Formamido)-N1-(5'-phosphoribosyl)acetamidine <=> ADP + Orthophosphate + Aminoimidazole ribotide (R04208, EC 6.3.3.1). Catalysed by phosphoribosylformylglycinamidine cyclo-ligase: EG358_10455.
Aminoimidazole ribotide <=> 5-Carboxyamino-1-(5-phospho-D-ribosyl)imidazole. ATP + Aminoimidazole ribotide + HCO3- <=> ADP + Orthophosphate + 5-Carboxyamino-1-(5-phospho-D-ribosyl)imidazole (R07404, EC 6.3.4.18). Catalysed by 5-(carboxyamino)imidazole ribonucleotide synthase: EG358_06485.
5-Carboxyamino-1-(5-phospho-D-ribosyl)imidazole <=> 1-(5-Phospho-D-ribosyl)-5-amino-4-imidazolecarboxylate (R07405, EC 5.4.99.18). Catalysed by 5-(carboxyamino)imidazole ribonucleotide mutase: purE (EG358_06510).
1-(5-Phospho-D-ribosyl)-5-amino-4-imidazolecarboxylate <=> 1-(5'-Phosphoribosyl)-5-amino-4-(N-succinocarboxamide)-imidazole. ATP + 1-(5-Phospho-D-ribosyl)-5-amino-4-imidazolecarboxylate + L-Aspartate <=> ADP + Orthophosphate + 1-(5'-Phosphoribosyl)-5-amino-4-(N-succinocarboxamide)-imidazole (R04591, EC 6.3.2.6). Catalysed by phosphoribosylaminoimidazole-succinocarboxamide synthase: EG358_12090.
1-(5'-Phosphoribosyl)-5-amino-4-(N-succinocarboxamide)-imidazole <=> 1-(5'-Phosphoribosyl)-5-amino-4-imidazolecarboxamide. 1-(5'-Phosphoribosyl)-5-amino-4-(N-succinocarboxamide)-imidazole <=> Fumarate + 1-(5'-Phosphoribosyl)-5-amino-4-imidazolecarboxamide (R04559, EC 4.3.2.2). Catalysed by adenylosuccinate lyase: EG358_09900.
1-(5'-Phosphoribosyl)-5-amino-4-imidazolecarboxamide <=> 1-(5'-Phosphoribosyl)-5-formamido-4-imidazolecarboxamide. 10-Formyltetrahydrofolate + 1-(5'-Phosphoribosyl)-5-amino-4-imidazolecarboxamide <=> Tetrahydrofolate + 1-(5'-Phosphoribosyl)-5-formamido-4-imidazolecarboxamide (R04560, EC 2.1.2.3). Catalysed by phosphoribosylaminoimidazolecarboxamide formyltransferase / IMP cyclohydrolase: purH.
2-Octaprenyl-6-methoxy-1,4-benzoquinone <=> 2-Octaprenyl-3-methyl-6-methoxy-1,4-benzoquinone. 2-Octaprenyl-6-methoxy-1,4-benzoquinone + S-Adenosyl-L-methionine <=> 2-Octaprenyl-3-methyl-6-methoxy-1,4-benzoquinone + S-Adenosyl-L-homocysteine (R04990). Catalysed by demethylmenaquinone methyltransferase / 2-methoxy-6-polyprenyl-1,4-benzoquinol methylase: ubiE.
(S)-3-Methyl-2-oxopentanoic acid + Enzyme N6-(lipoyl)lysine <=> [Dihydrolipoyllysine-residue (2-methylpropanoyl)transferase] S-(2-methylbutanoyl)dihydrolipoyllysine + CO2 (R04225, EC 1.2.4.4). Catalysed by 2-oxoisovalerate dehydrogenase E1 component: EG358_08870.
Enzyme N6-(dihydrolipoyl)lysine + NAD+ <=> Enzyme N6-(lipoyl)lysine + NADH + H+ (R07618, EC 1.8.1.4). Catalysed by dihydrolipoyl dehydrogenase: lpdA.

Name of this pathway: Biosynthesis of secondary metabolites - Chryseobacterium indoltheticum
KEGG pathway cil01110

Modules complete in this genome
Tryptophan biosynthesis, chorismate => tryptophan (M00023)
C10-C20 isoprenoid biosynthesis, bacteria (M00364)
Histidine biosynthesis, PRPP => histidine (M00026)
Glyoxylate cycle (M00012)
dTDP-L-Rha biosynthesis, Glc-1P => dTDP-L-Rha (M00793)

Related pathways
Glycolysis / Gluconeogenesis; Citrate cycle (TCA cycle); Pentose phosphate pathway; Ascorbate and aldarate metabolism; Mycolic acid biosynthesis; Ubiquinone and other terpenoid-quinone biosynthesis; Arginine biosynthesis; Purine metabolism; Alanine, aspartate and glutamate metabolism; Glycine, serine and threonine metabolism; Monobactam biosynthesis; Cysteine and methionine metabolism; Valine, leucine and isoleucine degradation; Valine, leucine and isoleucine biosynthesis; Lysine biosynthesis; Histidine metabolism; Tryptophan metabolism; Phenylalanine, tyrosine and tryptophan biosynthesis; Novobiocin biosynthesis; Cyanoamino acid metabolism; Starch and sucrose metabolism; Streptomycin biosynthesis; Polyketide sugar unit biosynthesis; Acarbose and validamycin biosynthesis; Glycerophospholipid metabolism; alpha-Linolenic acid metabolism; Glyoxylate and dicarboxylate metabolism; Butanoate metabolism; Riboflavin metabolism; Pantothenate and CoA biosynthesis; Porphyrin metabolism; Terpenoid backbone biosynthesis; Biosynthesis of various plant secondary metabolites
